glucose and glucose-1-phosphate degradation in an organism or community that the file does not name
Subsystem of DP (cumbof/muODE), a genome-scale metabolic model of an organism or community that the file does not name. It holds 5 reactions and 2 genes.

1. alpha-D-Glucose 1-phosphate 1,6-phosphomutase, EC 5.4.2.2
   Glucose-1-phosphate ⇌ D-glucose-6-phosphate  (cytosol)
   Genes: DS996355_1_359 or DS996361_1_124

2. D-Ribose 1,5-phosphomutase, EC 5.4.2.2
   Ribose 1-phosphate ⇌ ribose-5-phosphate  (cytosol)
   Genes: DS996355_1_359 or DS996361_1_124

3. alpha-D-Hexose 1-phosphate 1,6-phosphomutase, EC 5.4.2.2
   alpha-D-Hexose 1-phosphate ⇌ alpha-D-Hexose 6-phosphate  (cytosol)
   Genes: DS996355_1_359 or DS996361_1_124

4. alpha-D-glucose 1,6-phosphomutase, EC 5.4.2.2
   Glucose-1-phosphate ⇌ beta-D-Glucose 6-phosphate  (cytosol)
   Genes: DS996355_1_359 or DS996361_1_124

5. D-Ribose 1,5-phosphomutase, EC 5.4.2.2
   Ribose 1-phosphate ⇌ alpha-D-Ribose 5-phosphate  (cytosol)
   Genes: DS996355_1_359 or DS996361_1_124

Genes: DS996355_1_359, DS996361_1_124